One subsystem of EMBL GEMs Pseudomonas massiliensis CB1, a genome-scale metabolic model of Pseudomonas massiliensis CB1: 7 reactions and 5 genes.
The model file names no subsystems; reactions are grouped by the subsystem or pathway that their identifiers have in BiGG, VMH, KEGG or MetaCyc, so a group may be only a fragment of its pathway.

1. 3-hydroxyacyl-CoA dehydratase (3-hydroxyisobutyryl-CoA) (mitochondria), EC 4.2.1.17
   H2O + 2-Methylprop-2-enoyl-CoA -> (S)-3-Hydroxyisobutyryl-CoA  (cytosol)

2. 2 Methylprop 2 enoyl CoA  2 Methylbut 2 enoyl CoA, EC 4.2.1.17
   H2O + Trans-2-Methylbut-2-enoyl-CoA <-> (S)-3-Hydroxy-2-methylbutyryl-CoA  (cytosol)

3. 3 hydroxyacyl CoA dehydrogenase  2 Methylacetoacetyl CoA, EC 1.1.1.35
   Nicotinamide adenine dinucleotide + (S)-3-Hydroxy-2-methylbutyryl-CoA <-> H+ + Nicotinamide adenine dinucleotide - reduced + 2-Methyl-3-acetoacetyl-CoA  (cytosol)

4. 2-Methylacetyl-CoA thiolase, EC 2.3.1.9
   Coenzyme A + 2-Methyl-3-acetoacetyl-CoA -> Acetyl-CoA + Propanoyl-CoA  (cytosol)
   Genes: WP_040259367.1

5. 2-oxoisovalerate dehydrogenase (acylating; 4-methyl-2-oxopentaoate), EC 1.2.1.25
   4-Methyl-2-oxopentanoate + Coenzyme A + Nicotinamide adenine dinucleotide -> CO2 + Nicotinamide adenine dinucleotide - reduced + Isovaleryl-CoA  (cytosol)
   Genes: WP_040263096.1 and WP_040263098.1 and WP_040263102.1 and WP_088776223.1

6. 2-oxoisovalerate dehydrogenase (acylating; 3-methyl-2-oxobutanoate), EC 1.2.1.25
   3-Methyl-2-oxobutanoate + Coenzyme A + Nicotinamide adenine dinucleotide -> CO2 + Nicotinamide adenine dinucleotide - reduced + Isobutyryl-CoA  (cytosol)
   Genes: WP_040263096.1 and WP_040263098.1 and WP_040263102.1 and WP_088776223.1

7. 2-oxoisovalerate dehydrogenase (acylating; 3-methyl-2-oxopentanoate), EC 1.2.1.25
   (S)-3-Methyl-2-oxopentanoate + Coenzyme A + Nicotinamide adenine dinucleotide -> CO2 + Nicotinamide adenine dinucleotide - reduced + 2-Methylbutanoyl-CoA  (cytosol)
   Genes: WP_040263096.1 and WP_040263098.1 and WP_040263102.1 and WP_088776223.1

Subsystem: Valine, leucine and isoleucine degradation